Exchange and demand reactions in Lacticaseibacillus rhamnosus
Subsystem of Lactobacillus rhamnosus strain 389_LRHA (Tjmoutinho/Lactobacillus), a genome-scale metabolic model of Lacticaseibacillus rhamnosus. It holds 106 reactions.

Boundary reactions, extracellular, both ways: H+; L-methionine R-oxide; Pb; Glycine; L-alanylglycine; ala-L-Thr-L; ala-L-glu-L; Salicin; Cd2+; GLUM; D-Fructose; Glycerol-3-phosphate; H2O; Cu2+; D-Mannitol; Cys-Gly; GLCN; NH3; hexanesulfonate; Fe2+; Maltose; Glycerol; Gly-Met; Phosphate; L-Methionine; Choline sulfate; Zn2+; Choline; ala-L-asp-L; Sucrose; Melibiose; ethanesulfonate; Dulcose; Taurine; Gly-Phe; D-Serine; L-Serine; Xylose; D-Methionine; N-Acetyl-D-glucosamine; Butyro-betaine; Gly-Cys; Ursin; LACT; XAN; Gly-Gln; Riboflavin; Amylotriose; Sorbitol; D-Alanine; Mg; D-Mannose; Thyminose; Isethionate; butanesulfonate; L-Lysine; BET; Gly-Tyr; fe3; Na+; Mn2+; Co2+; ARSENOBETAINE; L-Methionine S-oxide; Hg2+; Ala-Leu; L-Cysteate; gly-asp-L; D-Glucose; MOPS; TRHL; D-Ribose; crotonobetaine; Sulfoacetate; gly-pro-L; Maltohexaose; Gly-Leu; O2; gly-glu-L; methanesulfonate; Ala-Gln; Uracil; L-Glutamine; met-L-ala-L; gly-asn-L; K+; Ala-His; Thiamin; CELB; L-Inositol; CO2; L-Isoleucine; Menaquinone 7; L-Tryptophan; Cl-; ocdca; Heme; Spermidine; L-Valine; Ca2+; Folate; PAN; Nicotinamide ribonucleotide; Sulfate; L-Arginine.

Boundary reactions, cytosol, both ways: Biomass.